One subsystem of SRR9275443.asm1 (Gibbons-Lab/2021_microbiome_course_data), a genome-scale metabolic model of an organism or community that the file does not name: 4 reactions and 4 genes.
The model file names no subsystems; reactions are grouped by the subsystem or pathway that their identifiers have in BiGG, VMH, KEGG or MetaCyc, so a group may be only a fragment of its pathway.

- 4 Hydroxy 2 oxoglutarate ⇌ Glyoxylate + Pyruvate in the cytosol. 2-dehydro-3-deoxy-phosphogluconate aldolase (EC 4.1.3.16, 4.1.3.42), no gene assigned.
- Glyoxylate + H2O + NAD+ → 2 H+ + NADH + Oxalate in the cytosol. Glyoxylate oxidase, encoded by k141_19_168 or k141_28_17.
- Glyoxylate + L-Serine ⇌ Glycine + Hydroxypyruvate in the cytosol. Serine-glyoxilate aminotransferase (EC 2.6.1.45), no gene assigned.
- (R)-3-Hydroxybutyryl-CoA ⇌ Crotonoyl-CoA + H2O in the cytosol. (3R)-3-Hydroxybutanoyl-CoA hydro-lyase (EC 4.2.1.55), encoded by k141_38_12 or k141_38_13.

Genes: k141_19_168, k141_28_17, k141_38_12, k141_38_13

Subsystem: Glyoxylate and dicarboxylate metabolism